One subsystem of AGORA2 Bacillus cereus BAG6O 2, a genome-scale metabolic model of Bacillus cereus BAG6O 2, version 2.01: 16 reactions and 27 genes.

1. 1-pyrroline-5-carboxylate dehydrogenase, EC 1.5.1.12
   1-Pyrroline-5-carboxylate + 2 H2O + NAD+ -> L-glutamate + H+ + NADH  (cytosol)
   Genes: IEM_RS22925
   MetaNetX MNXR69619

2. ATP:L-glutamate 1-phosphotransferase
   ATP + L-glutamate + H+ <-> ADP + L-Glutamyl 1-phosphate  (cytosol)
   Genes: IEM_RS12845 or WP_002112800.1

3. Glutamine Synthetase, EC 6.3.1.2
   ATP + L-glutamate + Ammonium -> ADP + L-glutamine + H+ + phosphate  (cytosol)
   Genes: 1053193.3.1247_18.peg
   Rhea 16172; KEGG R00253; MetaNetX MNXR100024

4. L-Glutamine:D-glutamyl-peptide 5-glutamyltransferase
   D-Glutamyl-peptide + L-glutamine <-> 5-L-Glutamyl-D-glutamyl-peptide + Ammonium  (cytosol)
   Genes: WP_002111495.1 or IEM_RS07310

5. glutaminase, EC 1.4.1.13, 1.4.7.1, 3.5.1.2, 3.5.1.38, 4.3.3.6, 6.3.4.2, 6.3.5.2, 6.3.5.4, 6.3.5.5
   L-glutamine + H2O -> L-glutamate + Ammonium  (cytosol)
   Genes: 1053193.3.4859.peg
   Rhea 15892; KEGG R00256; MetaNetX MNXR100030

6. Glutamate Decarboxylase, EC 4.1.1.15
   L-glutamate + H+ -> 4-Aminobutanoate + CO2  (cytosol)
   Genes: WP_002113255.1 or IEM_RS07305 or WP_002111493.1
   Rhea 17788; KEGG R00261; MetaNetX MNXR95942

7. 4-aminobutyrate transaminase, EC 2.6.1.19
   4-Aminobutanoate + 2-Oxoglutarate -> L-glutamate + Succinic semialdehyde  (cytosol)
   Genes: IEM_RS23005 or IEM_RS27685

8. glutamate dehydrogenase (NAD), EC 1.4.1.4
   L-glutamate + H2O + NAD+ -> 2-Oxoglutarate + H+ + NADH + Ammonium  (cytosol)
   Genes: 1053193.3.3913_6.peg
   MetaNetX MNXR82979

9. D-alanine transaminase, EC 2.6.1.21
   2-Oxoglutarate + D-alanine <-> D-Glutamate + Pyruvate  (cytosol)
   Genes: (IEM_RS15620 or IEM_RS13350) or (WP_002202140.1 or WP_002112937.1)
   MetaNetX MNXR629

10. D-Glutamate hydro-lyase (cyclizing)
   D-Glutamate <-> 5-Oxo-D-proline + H2O  (cytosol)
   Genes: IEM_RS09650 or WP_002112030.1

11. D-Glutamate(D-aspartate):oxygen oxidoreductase (deaminating)
   D-Glutamate + H2O + O2 -> 2-Oxoglutarate + Hydrogen peroxide + Ammonium  (cytosol)
   Genes: WP_002110330.1

12. glutamate dehydrogenase (NADP), EC 1.4.1.4
   L-glutamate + H2O + NADP+ <-> 2-Oxoglutarate + H+ + NADPH + Ammonium  (cytosol)
   Genes: 1053193.3.3913_2.peg
   MetaNetX MNXR82980

13. L-Glutamate:NADP+ oxidoreductase (transaminating), EC 1.4.1.13
   2 L-glutamate + NADP+ <-> 2-Oxoglutarate + L-glutamine + H+ + NADPH  (cytosol)
   Genes: (IEM_RS23710 or IEM_RS20250 or IEM_RS02160) and unknown gene
   MetaNetX MNXR31609

14. glutamate synthase (NADH2), EC 1.4.1.13
   2-Oxoglutarate + L-glutamine + H+ + NADH -> 2 L-glutamate + NAD+  (cytosol)
   Genes: 1053193.3.4890_1.peg
   MetaNetX MNXR31608

15. glutamate racemase, EC 5.1.1.3
   D-Glutamate <-> L-glutamate  (cytosol)
   Genes: 1053193.3.2041.peg or 1053193.3.5749.peg
   MetaNetX MNXR31606

16. 1-pyrroline-5-carboxylate dehydrogenase, EC 1.5.1.12
   L-Glutamate 5-semialdehyde + H2O + NAD+ -> L-glutamate + 2 H+ + NADH  (cytosol)
   Genes: IEM_RS22925
   MetaNetX MNXR32297

Subsystem: Glutamate metabolism